Pathway: Tryptophan metabolism - Chryseobacterium sp. 6424
KEGG pathway chrz00380
Organism: Chryseobacterium sp. 6424 (Prokaryotes > Bacteria > Bacteroidota > Chryseobacterium)
Genes are placed on KEGG's reference pathway by orthology. The organism may not use every step.
Class: Metabolism > Amino acid metabolism

Reactions
  L-Tryptophan => Indole. L-Tryptophan + H2O <=> Indole + Pyruvate + Ammonia (R00673, EC 4.1.99.1). Catalysed by tryptophanase: CO230_11360.
  3-Hydroxyanthranilate => Cinnavalininate. 2 3-Hydroxyanthranilate + 4 Oxygen <=> Cinnavalininate + 2 Superoxide + 2 Hydrogen peroxide + 2 H+ (R02670, EC 1.11.1.21, 1.11.1.6). Catalysed by catalase: CO230_00795, katE (CO230_02880), CO230_08555; catalase-peroxidase: katG (CO230_06530).
  Indole-3-acetaldehyde => Indole-3-acetate. Indole-3-acetaldehyde + NAD+ + H2O <=> Indole-3-acetate + NADH + H+ (R02678, EC 1.2.1.3). Catalysed by aldehyde dehydrogenase (NAD+): CO230_07190.
  2-Oxoadipate => Glutaryl-CoA. 2-Oxoadipate + CoA + NAD+ <=> Glutaryl-CoA + CO2 + NADH + H+ (R01933, EC 1.2.1.-). Catalysed by dihydrolipoyl dehydrogenase: lpdA (CO230_04405), lpdA (CO230_06695); 2-oxoglutarate dehydrogenase E2 component (dihydrolipoamide succinyltransferase): CO230_07225, CO230_04855.
  Glutaryl-CoA => Crotonoyl-CoA. Glutaryl-CoA + Electron-transferring flavoprotein <=> Crotonoyl-CoA + Reduced electron-transferring flavoprotein + CO2 (R02488, EC 1.3.8.6). Catalysed by glutaryl-CoA dehydrogenase: CO230_06230.
  Acetoacetyl-CoA => Acetyl-CoA. 2 Acetyl-CoA <=> CoA + Acetoacetyl-CoA (R00238, EC 2.3.1.9). Catalysed by acetyl-CoA C-acetyltransferase: CO230_06905.
  5-Hydroxyindoleacetaldehyde => 5-Hydroxyindoleacetate. 5-Hydroxyindoleacetaldehyde + NAD+ + H2O <=> 5-Hydroxyindoleacetate + H+ + NADH (R04903, EC 1.2.1.3). Catalysed by aldehyde dehydrogenase (NAD+): CO230_07190.
